One subsystem of SRR9274592.asm1 (Gibbons-Lab/2021_microbiome_course_data), a genome-scale metabolic model of an organism or community that the file does not name: 53 reactions and 52 genes.
The model file names no subsystems; reactions are grouped by the subsystem or pathway that their identifiers have in BiGG, VMH, KEGG or MetaCyc, so a group may be only a fragment of its pathway.

- Calcium [cytosol] + Sodium [periplasm] <-> Calcium [periplasm] + Sodium [cytosol]. Calcium / sodium antiporter (1:1), encoded by k141_2_25. Rhea 29255, 29256; MetaNetX MNXR96460.
- 2 Chloride [cytosol] + H+ [periplasm] -> 2 Chloride [periplasm] + H+ [cytosol]. Chloride transport out via proton antiport (2:1) (periplasm), encoded by k141_120_40 or k141_35_91. Rhea 29567, 29568; MetaNetX MNXR96796.
- ATP [cytosol] + Copper [cytosol] + H2O [cytosol] -> ADP [cytosol] + Copper [periplasm] + H+ [cytosol] + Phosphate [cytosol]. Copper (Cu+2) ABC transporter (periplasm) (EC 3.6.3.4), encoded by k141_47_147 or k141_61_112. Rhea 10376, 10377; MetaNetX MNXR96950.
- 2-3-dihydroxybenzoylserine trimer-Fe-III [extracellular space] + H+ [periplasm] -> 2-3-dihydroxybenzoylserine trimer-Fe-III [periplasm] + H+ [cytosol]. 23dhbsz3  Fe III import, encoded by k141_95_109. MetaNetX MNXR97373.
- ATP [cytosol] + 2-3-dihydroxybenzoylserine trimer-Fe-III [periplasm] + H2O [cytosol] -> ADP [cytosol] + 2-3-dihydroxybenzoylserine trimer-Fe-III [cytosol] + H+ [cytosol] + Phosphate [cytosol]. 23dhbsz3 Fe III transport via ABC system periplasm, encoded by k141_101_38 and k141_31_158. MetaNetX MNXR97371.
- FADH2 + 2 2-3-dihydroxybenzoylserine trimer-Fe-III -> 2 2-3-dihydroxybenzoylserine trimer + FAD + 2 Fe2+ + 4 H+ in the cytosol. Fe3dhbzs3 Fe III reduction and offloading, no gene assigned. MetaNetX MNXR99539.
- 2-3-dihydroxybenzoylserine trimer + H2O -> 2-3-dihydroxybenzoylserine dimer + 2,3-dihydroxybenzoylserine + H+ in the cytosol. 23DHBS polymer hydrolase, no gene assigned. MetaNetX MNXR97376.
- 2-3-dihydroxybenzoylserine dimer + H2O -> 2 2,3-dihydroxybenzoylserine + H+ in the cytosol. 23DHBS polymer hydrolase, no gene assigned. MetaNetX MNXR97375.
- ATP [cytosol] + Fe2+ [periplasm] + H2O [cytosol] -> ADP [cytosol] + Fe2+ [cytosol] + H+ [cytosol] + Phosphate [cytosol]. Iron (II) transport via ABC system (periplasm), encoded by k141_146_75 or k141_63_51. MetaNetX MNXR99504.
- Fe2+ [periplasm] + H+ [periplasm] -> Fe2+ [cytosol] + H+ [cytosol]. Iron (II) transport in via proton symport (periplasm), encoded by k141_148_347. Rhea 29579, 29580; MetaNetX MNXR99501.
- ATP [cytosol] + Fe(III)dicitrate [periplasm] + H2O [cytosol] -> ADP [cytosol] + 2 Citrate [cytosol] + Iron (Fe3+) [cytosol] + H+ [cytosol] + Phosphate [cytosol]. Iron transport from ferric-dicitrate via ABC system (periplasm), encoded by k141_31_157 or (k141_101_38 and k141_31_158) or (k141_101_38 and k141_61_85) or (k141_31_158 and k141_43_45). MetaNetX MNXR99508.
- ATP [cytosol] + Iron (Fe3+) [periplasm] + H2O [cytosol] -> ADP [cytosol] + Iron (Fe3+) [cytosol] + H+ [cytosol] + Phosphate [cytosol]. Iron (III) transport via ABC system (periplasm to cytoplasm) (EC 3.6.3.30), encoded by k141_36_38 or k141_43_45 or (k141_20_44 and k141_43_45). Rhea 12332, 12333; MetaNetX MNXR99525.
- ATP [cytosol] + Fe-enterobactin [periplasm] + H2O [cytosol] -> ADP [cytosol] + Fe-enterobactin [cytosol] + H+ [cytosol] + Phosphate [cytosol]. Fe-enterobactin transport via ABC system (periplasm) (EC 3.6.3.34), encoded by (k141_101_38 and k141_31_158) or (k141_31_157 and k141_31_158). MetaNetX MNXR99546.
- FADH2 + 2 Fe-enterobactin -> 2 Enterochelin + FAD + 2 Fe2+ + 2 H+ in the cytosol. Fe-enterobactin reduction (Fe(III)-unloading), no gene assigned. MetaNetX MNXR99543.
- Enterochelin [periplasm] + H+ [periplasm] -> Enterochelin [extracellular space] + H+ [cytosol]. Enterochelin transport (secretion periplasm), no gene assigned. MetaNetX MNXR99548.
- ATP [cytosol] + H2O [cytosol] + Mercury charged 2 [cytosol] -> ADP [cytosol] + H+ [cytosol] + Mercury charged 2 [periplasm] + Phosphate [cytosol]. Mercury (Hg+2) ABC transporter (periplasm), encoded by k141_61_112. MetaNetX MNXR100623.
- Magnesium [periplasm] -> Magnesium [cytosol]. Magnesium (+2) transport in via diffusion, encoded by k141_31_42 or k141_35_131. Rhea 29827, 29828; MetaNetX MNXR101507.
- ATP [cytosol] + H2O [cytosol] + Magnesium [periplasm] -> ADP [cytosol] + H+ [cytosol] + Magnesium [cytosol] + Phosphate [cytosol]. Magnesium (Mg+2) ABC transporter (ubtake, periplasm) (EC 3.6.3.2), encoded by k141_36_127 or k141_61_142 or (k141_139_38 and k141_31_42). Rhea 10260, 10261; MetaNetX MNXR101505.
- ATP [cytosol] + H2O [cytosol] + Manganese [periplasm] -> ADP [cytosol] + H+ [cytosol] + Manganese [cytosol] + Phosphate [cytosol]. Manganese Mn2 transport via ABC system periplasm (EC 3.6.3.35), encoded by k141_106_83 or k141_143_55 or k141_63_51 or k141_85_14. Rhea 17365, 17366; MetaNetX MNXR101680.
- ATP [cytosol] + H2O [cytosol] + Molybdate [periplasm] -> ADP [cytosol] + H+ [cytosol] + Molybdate [cytosol] + Phosphate [cytosol]. Molybdate transport via ABC system (periplasm) (EC 3.6.3.29), encoded by k141_20_44 or k141_25_33 or k141_67_26 or k141_94_31 or (k141_67_26 and k141_94_31). Rhea 22020, 22021; MetaNetX MNXR101689.
- 2 H+ [periplasm] + Sodium [cytosol] -> 2 H+ [cytosol] + Sodium [periplasm]. Sodium proton antiporter (H:NA is 2) (periplasm), encoded by k141_148_340. Rhea 29251, 29252; MetaNetX MNXR101915.
- H+ [periplasm] + Sodium [cytosol] -> H+ [cytosol] + Sodium [periplasm]. Sodium transport out via proton antiport (cytoplasm to periplasm), encoded by k141_35_32 or k141_39_134 or k141_41_30 or k141_88_264. Rhea 29419, 29420; MetaNetX MNXR101803.
- Ammonium [periplasm] <-> Ammonium [cytosol]. Ammonia reversible transport (periplasm), encoded by k141_95_59 (can also be spontaneous). Rhea 28747, 28748; MetaNetX MNXR101950.
- H+ [periplasm] + Nitrite [periplasm] -> H+ [cytosol] + Nitrite [cytosol]. Nitrite transport in via proton symport, reversible (periplasm), encoded by k141_31_109. MetaNetX MNXR101984.
- O2 [periplasm] <-> O2 [cytosol]. O2 transport via diffusion (periplasm), spontaneous (no gene). MetaNetX MNXR102090.
- H+ [periplasm] + Phosphate [periplasm] -> H+ [cytosol] + Phosphate [cytosol]. Phosphate reversible transport via symport (periplasm), encoded by k141_35_78. Rhea 29939, 29940; MetaNetX MNXR102872.
- Phosphate [cytosol] -> Phosphate [periplasm]. Phosphate export via facillated diffusion (periplasm), encoded by k141_61_129.
- ATP [cytosol] + H2O [cytosol] + Phosphate [periplasm] -> ADP [cytosol] + H+ [cytosol] + 2 Phosphate [cytosol]. Phosphate transport via ABC system (uptake, periplasm) (EC 3.6.3.27), encoded by k141_94_30 and k141_94_31 and k141_94_32. Rhea 24440, 24441; MetaNetX MNXR102870.
- ATP [cytosol] + H2O [cytosol] + Salmochelin-S4-Fe-III [periplasm] -> ADP [cytosol] + H+ [cytosol] + Phosphate [cytosol] + Salmochelin-S4-Fe-III [cytosol]. Salmochelin S4 Fe III transport via ABC system periplasm, encoded by (k141_101_38 and k141_31_158) or (k141_31_157 and k141_31_158). MetaNetX MNXR104256.
- FADH2 + 2 Salmochelin-S4-Fe-III -> FAD + 2 Fe2+ + 4 H+ + 2 Salmochelin-S4 in the cytosol. Salmochelin S4 Fe III reduction Fe III unloading, no gene assigned. MetaNetX MNXR104253.
- H+ [periplasm] + Salmochelin-S4 [periplasm] -> H+ [cytosol] + Salmochelin-S4 [extracellular space]. Salmochelin S4 transport secretion periplasm, no gene assigned. MetaNetX MNXR104261.
- Selenite [extracellular space] <-> Selenite [cytosol]. Selenite transport via diffusion, cytosol, no gene assigned. Rhea 34891, 34892; MetaNetX MNXR104325.
- ATP [cytosol] + H2O [cytosol] + Selenate [periplasm] -> ADP [cytosol] + H+ [cytosol] + Phosphate [cytosol] + Selenate [cytosol]. Selenatenate transport via ABC system (periplasm), encoded by k141_20_44 or k141_25_33 or k141_43_45.
- Selenate [extracellular space] <-> Selenate [cytosol]. SELt, no gene assigned.
- 2 H+ [periplasm] + Selenate [periplasm] -> 2 H+ [cytosol] + Selenate [cytosol]. Selenate transport via proton symport (periplasm), encoded by k141_20_44. MetaNetX MNXR104328.
- ATP [cytosol] + H2O [cytosol] + Selenite [periplasm] -> ADP [cytosol] + H+ [cytosol] + Phosphate [cytosol] + Selenite [cytosol]. Selenite ABC transporter (periplasm), encoded by k141_20_44.
- H+ [periplasm] + Selenite [periplasm] -> H+ [cytosol] + Selenite [cytosol]. Selenite transport via proton symport (periplasm), encoded by k141_20_44. MetaNetX MNXR104445.
- H+ [periplasm] + Sulfate [periplasm] -> H+ [cytosol] + Sulfate [cytosol]. Sulfate transport in via proton symport (periplasm to cytoplasm), encoded by k141_55_22. Rhea 28574, 28575; MetaNetX MNXR104466.
- ATP [cytosol] + H2O [cytosol] + Sulfate [periplasm] -> ADP [cytosol] + H+ [cytosol] + Phosphate [cytosol] + Sulfate [cytosol]. Sulfate transport via ABC system (periplasm) (EC 3.6.3.25), encoded by k141_20_44 or k141_25_33 or k141_2_79 or k141_67_26 or k141_94_31 or (k141_67_26 and k141_94_31). Rhea 10192, 10193; MetaNetX MNXR104655.
- ATP [cytosol] + H2O [cytosol] + Thiosulfate [periplasm] -> ADP [cytosol] + H+ [cytosol] + Phosphate [cytosol] + Thiosulfate [cytosol]. Thiosulfate transport via ABC system (periplasm) (EC 3.6.3.25), encoded by k141_20_44 or k141_25_33. Rhea 29871, 29872; MetaNetX MNXR104964.
- ATP [cytosol] + Cadmium [cytosol] + H2O [cytosol] -> ADP [cytosol] + Cadmium [periplasm] + H+ [cytosol] + Phosphate [cytosol]. Cadmium (Cd+2) ABC transporter (periplasm) (EC 3.6.3.3, 3.6.3.46), encoded by k141_61_112. Rhea 12132, 12133; MetaNetX MNXR96495.
- Cadmium [periplasm] -> Cadmium [cytosol]. Cadmium (+2) transport in via permease (no H+), no gene assigned. Rhea 28707, 28708; MetaNetX MNXR96499.
- ATP [cytosol] + Co2+ [cytosol] + H2O [cytosol] -> ADP [cytosol] + Co2+ [periplasm] + H+ [cytosol] + Phosphate [cytosol]. Cobalt (Co+2) ABC transporter (periplasm), encoded by k141_43_45 or k141_61_112. Rhea 32779, 32780; MetaNetX MNXR96819.
- Co2+ [periplasm] -> Co2+ [cytosol]. Cobalt transport in via permease (no H+), encoded by k141_35_131. Rhea 28578, 28579; MetaNetX MNXR96821.
- ATP [cytosol] + Co2+ [periplasm] + H2O [cytosol] -> ADP [cytosol] + Co2+ [cytosol] + H+ [cytosol] + Phosphate [cytosol]. Cobalt II transport via ABC system periplasm I, encoded by k141_43_45 or k141_88_255. Rhea 32779, 32780; MetaNetX MNXR96862.
- ATP [cytosol] + H2O [cytosol] + Potassium [periplasm] -> ADP [cytosol] + H+ [cytosol] + Potassium [cytosol] + Phosphate [cytosol]. Potassium ABC transporter (periplasm) (EC 3.6.3.10, 3.6.3.12), encoded by (k141_44_1 and k141_44_2) or (k141_44_1 and k141_44_2 and k141_44_3) or (k141_44_1 and k141_44_2 and k141_44_3 and k141_44_5). Rhea 16777, 16778; MetaNetX MNXR100657.
- H+ [periplasm] + Potassium [cytosol] -> H+ [cytosol] + Potassium [periplasm]. Potassium transport out via proton antiport (periplasm), encoded by k141_148_203 or k141_31_63 or k141_35_32. Rhea 29467, 29468; MetaNetX MNXR100939.
- H+ [periplasm] + Potassium [periplasm] -> H+ [cytosol] + Potassium [cytosol]. Potassium transport in via proton symport (periplasm), encoded by k141_139_40 or k141_31_101 or k141_35_109. Rhea 28490, 28491; MetaNetX MNXR100951.
- ATP [cytosol] + H2O [cytosol] + Nickel [cytosol] -> ADP [cytosol] + H+ [cytosol] + Nickel [periplasm] + Phosphate [cytosol]. Nickle (Ni+2) ABC transporter (periplasm) (EC 3.6.3.24), encoded by k141_61_112. Rhea 15557, 15558; MetaNetX MNXR101955.
- Nickel [periplasm] -> Nickel [cytosol]. Nickel (+2) transport in via permease (no H+), encoded by k141_35_131. Rhea 29831, 29832; MetaNetX MNXR101958.
- ATP [cytosol] + H2O [cytosol] + Nickel [periplasm] -> ADP [cytosol] + H+ [cytosol] + Nickel [cytosol] + Phosphate [cytosol]. Nickel transport via ABC system (uptake, periplasm) (EC 3.6.3.24), encoded by k141_101_104 or k141_36_127 or k141_43_45 or k141_88_29. Rhea 15557, 15558; MetaNetX MNXR101959.
- ATP [cytosol] + H2O [cytosol] + Zinc [cytosol] -> ADP [cytosol] + H+ [cytosol] + Phosphate [cytosol] + Zinc [periplasm]. Zinc (Zn+2) ABC transporter, efflux (periplasm) (EC 3.6.3.5), encoded by k141_61_112. Rhea 20621, 20622; MetaNetX MNXR105277.
- ATP [cytosol] + H2O [cytosol] + Zinc [periplasm] -> ADP [cytosol] + H+ [cytosol] + Phosphate [cytosol] + Zinc [cytosol]. Zinc (Zn+2) transport via ABC system (periplasm) (EC 3.6.3.5), encoded by k141_106_83 or k141_143_55 or (k141_106_83 and k141_63_51). Rhea 29795, 29796; MetaNetX MNXR105281.

Genes: k141_2_25, k141_61_112, k141_120_40, k141_35_91, k141_43_45, k141_35_131, k141_47_147, k141_88_255, k141_101_38, k141_31_158, k141_95_109, k141_146_75, k141_63_51, k141_148_347, k141_31_157, k141_61_85, k141_36_38, k141_20_44, k141_44_1, k141_44_2, k141_44_3, k141_44_5, k141_139_40, k141_31_101, k141_35_109, k141_148_203, k141_31_63, k141_35_32, k141_31_42, k141_36_127, k141_61_142, k141_139_38, k141_106_83, k141_143_55, k141_85_14, k141_25_33, k141_67_26, k141_94_31, k141_148_340, k141_39_134, k141_41_30, k141_88_264, k141_95_59, k141_101_104, k141_88_29, k141_31_109, k141_35_78, k141_61_129, k141_94_30, k141_94_32, k141_55_22, k141_2_79

Subsystem: Inorganic Ion Transport and Metabolism